# De Novo Triacylglycerol Biosynthesis TG(a-25:0/13:0/i-22:0) (SMP0103396, PW104436)

Organism: Mus musculus
Category: Metabolic

## Summary
A triglyceride (TG, triacylglycerol, TAG, or triacylglyceride) is an ester derived from glycerol and three fatty acids. Triglycerides are the main constituents of body fat in humans and other animals, as well as vegetable fat. They are also present in the blood to enable the bidirectional transference of adipose fat and blood glucose from the liver, and are a major component of human skin oils (Wikipedia). De novo biosynthesis of triglycerides is also known as the phosphatidic acid pathway, and it is mainly associated with the liver and adipose tissue. All membrane-localized enzymes are coloured dark green in the image. First, dihydroxyacetone phosphate (or glycerone phosphate) from glycolysis is used by the cytosolic enzyme glycerol-3-phosphate dehydrogenase [NAD(+)] to synthesize sn-glycerol 3-phosphate. Second, the mitochondrial outer membrane enzyme glycerol-3-phosphate acyltransferase esterifies an acyl-group to the sn-1 position of sn-glycerol 3-phosphate to form 1-acyl-sn-glycerol 3-phosphate (lysophosphatidic acid or LPA). The next three steps are localized to the endoplasmic reticulum membrane. The enzyme 1-acyl-sn-glycerol-3-phosphate acyltransferase converts LPA into phosphatidic acid (1,2-diacyl-sn-glycerol 3-phosphate) by esterifying an acyl-group to the sn-2 position of the glycerol backbone. Next, magnesium-dependent phosphatidate phosphatase catalyzes the conversion of phosphatidic acid into diacylglycerol. Last, the enzyme diacylglycerol O-acyltransferase synthesizes triacylglycerol from diacylglycerol and a fatty acyl-CoA.

## Proteins
Diacylglycerol O-acyltransferase 1 (Dgat1, Q9Z2A7); Glycerol-3-phosphate acyltransferase 1, mitochondrial (Gpam, Q61586); Phosphatidate phosphatase LPIN1 (Lpin1, Q91ZP3); 1-acyl-sn-glycerol-3-phosphate acyltransferase beta (Agpat2, Q8K3K7); Glycerol-3-phosphate dehydrogenase [NAD(+)], cytoplasmic (Gpd1, P13707)

## Metabolites
Anteisopentacosanoyl-CoA; Coenzyme A; DG(a-25:0/13:0/0:0); Dihydroxyacetone phosphate; Glycerol 3-phosphate; Hydrogen Ion; Isodocosanoyl-CoA; LPA(a-25:0/0:0); NAD; NADH; PA(a-25:0/13:0); Phosphate; TG(a-25:0/13:0/i-22:0); Tridecanoyl-CoA; Water

## Reactions and transport
1. NADH + Dihydroxyacetone phosphate + Hydrogen Ion => NAD + Glycerol 3-phosphate; enzyme: Glycerol-3-phosphate dehydrogenase [NAD(+)], cytoplasmic (Gpd1)
2. Anteisopentacosanoyl-CoA + Glycerol 3-phosphate => Coenzyme A + LPA(a-25:0/0:0); enzyme: Glycerol-3-phosphate acyltransferase 1, mitochondrial (Gpam)
3. Transport: LPA(a-25:0/0:0) [Mitochondrial Outer Membrane] => LPA(a-25:0/0:0) [Endoplasmic Reticulum Membrane]
4. LPA(a-25:0/0:0) + Tridecanoyl-CoA => Coenzyme A + PA(a-25:0/13:0); enzyme: 1-acyl-sn-glycerol-3-phosphate acyltransferase beta (Agpat2)
5. PA(a-25:0/13:0) + Water => DG(a-25:0/13:0/0:0) + Phosphate; enzyme: Phosphatidate phosphatase LPIN1 (Lpin1)
6. Isodocosanoyl-CoA + DG(a-25:0/13:0/0:0) => Coenzyme A + TG(a-25:0/13:0/i-22:0); enzyme: Diacylglycerol O-acyltransferase 1 (Dgat1)

## Linked pathways
Glycolysis via Dihydroxyacetone phosphate